Sulfur relay system - Methylomonas sp. DH-1
KEGG pathway mdh04122
Organism: Methylomonas sp. DH-1 (Prokaryotes > Bacteria > other Gammaproteobacteria > Methylomonas)
The steps and any description are KEGG's general ones. This genome's genes are matched to them by orthology.
Only part of this genome's gene assignments is listed here.
Class: Genetic Information Processing > Folding, sorting and degradation

Ubiquitin and ubiquitin-like proteins (Ubls) are signalling messengers that control many cellular functions, such as cell proliferation, apoptosis, and DNA repair. It is suggested that Ub-protein modification evolved from prokaryotic sulfurtransfer systems. Molybdenum cofactor (Moco) and thiamin are sulfur-containing cofactors whose biosynthesis includes a key sulfur transfer step that uses unique sulfur carrier proteins, MoaD and ThiS. Ubiquitin, MoaD, and ThiS are all structurally related proteins whose C-termini are activated through adenylation by homologous E1-like enzymes. s2T biosynthesis may share similar chemistry with Moco and thiamin synthesis. In Saccharomyces cerevisiae, Urm1 and Uba4 function as part of a ubl protein conjugation system, though they have sequence homology to bacterial sulfur-transfer enzymes and the ability to function in sulfur transfer.

[Genes]
  mnmA (AYM39_13960): tRNA 2-thiouridine(34) synthase MnmA [K00566; EC 2.8.1.13]
  moaC (AYM39_02015): cyclic pyranopterin monophosphate synthase [K03637; EC 4.6.1.17]
  AYM39_02280: cyclic pyranopterin phosphate synthase MoaA [K03639; EC 4.1.99.22]
  AYM39_13130: SirA-like domain-containing protein [K04085; EC 2.8.1.-]
